AGORA2 Salmonella enterica subsp enterica serovar Agona str 17 H 06: O-glycan degradation
Organism: Salmonella enterica subsp enterica serovar Agona str 17 H 06
5 reactions and 3 genes.

reaction | equation | compartment | EC | gene rule | PMID
GD1b synthase | CMP-N-acetyl-beta-neuraminate(2-) + ganglioside GM1 ⇌ CMP + GD1b + H+ | cytosol | - | WP_000348074.1 or SA17_RS18320 | -
GD2 synthase | N-Acetyl-D-galactosaminyl-1,4-beta-N-acetylneuraminyl-2,3-alpha-D- galactosyl-1,4-beta-D-glucosylceramide + CMP-N-acetyl-beta-neuraminate(2-) ⇌ CMP + GD2 + H+ | cytosol | - | WP_000348074.1 or SA17_RS18320 | -
GQ1 synthase | CMP-N-acetyl-beta-neuraminate(2-) + GT1a ⇌ CMP + GQ1 + H+ | cytosol | - | SA17_RS18320 or WP_000348074.1 | -
GT1b synthase | CMP-N-acetyl-beta-neuraminate(2-) + N-acetylneuraminosyl-D-galactosyl-N-acetyl-D-galactosaminyl-(N-acetylneuraminosyl)-D-galactosyl-D-glucosylceramide dianion ⇌ CMP + GT1b + H+ | cytosol | - | WP_000348074.1 or SA17_RS18320 | -
Sialidase, Cytosol (Neu2) | GT1b + H2O → N-acetylneuraminate + GD1b | cytosol | - | SA17_RS16980 | -